One subsystem of 1950381.0 (lanl/friendlyNets), a genome-scale metabolic model of Bacteroidales bacterium UBA1180: 11 reactions and 12 genes.
The model file names no subsystems; reactions are grouped by the subsystem or pathway that their identifiers have in BiGG, VMH, KEGG or MetaCyc, so a group may be only a fragment of its pathway.

1. N6-(L-1,3-Dicarboxypropyl)-L-lysine:NADP+ oxidoreductase, EC 1.5.1.10
   NADP + Saccharopine + H2O <-> NADPH + 2-Aminoadipate 6-semialdehyde + L-Glutamate + H+  (cytosol)
   Genes: MDA3821529.1

2. N-Succinyl-L-2,6-diaminoheptanedioate:2-oxoglutarate amino-transferase, EC 2.6.1.17
   L-Glutamate + N-Succinyl-L-2-amino-6-oxopimelate -> 2-Oxoglutarate + N-Succinyl-L-2,6-diaminopimelate  (cytosol)

3. N-Succinyl-LL-2,6-diaminoheptanedioate amidohydrolase, EC 3.5.1.18
   N-Succinyl-L-2,6-diaminopimelate + H2O <-> LL-2,6-Diaminopimelate + Succinate  (cytosol)
   Genes: MDA3823618.1

4. LL-2,6-Diaminoheptanedioate 2-epimerase, EC 5.1.1.7
   LL-2,6-Diaminopimelate -> meso-2,6-Diaminopimelate  (cytosol)

5. UDP-N-acetylmuramoyl-L-alanyl-D-glutamate:(L)-meso-2,6-diaminoheptanedioate gamma-ligase (ADP-forming), EC 6.3.2.13
   meso-2,6-Diaminopimelate + UDP-N-acetylmuramoyl-L-alanyl-D-glutamate + ATP -> UDP-N-acetylmuramoyl-L-alanyl-D-gamma-glutamyl-meso-2-6-diaminopimelate + ADP + Phosphate + H+  (cytosol)
   Genes: MDA3823565.1

6. UDP-N-acetylmuramoyl-L-alanyl-D-glutamyl-meso-2,6-diaminoheptanedioate:D-alanyl-D-alanine ligase(ADP-forming), EC 6.3.2.10, 6.3.2.15
   ATP + Ala-Ala + UDP-N-acetylmuramoyl-L-alanyl-D-gamma-glutamyl-meso-2-6-diaminopimelate -> ADP + Phosphate + H+ + UDP-N-acetylmuramoyl-L-alanyl-D-glutamyl-6-carboxy-L-lysyl-D-alanyl- D-alanine  (cytosol)
   Genes: MDA3823062.1 or MDA3821583.1 or MDA3823487.1 or MDA3822303.1

7. meso-2,6-diaminoheptanedioate carboxy-lyase (L-lysine-forming), EC 4.1.1.20
   H+ + meso-2,6-Diaminopimelate -> CO2 + L-Lysine  (cytosol)
   Genes: MDA3823833.1 or MDA3823953.1 or MDA3823576.1

8. L-aspartate-4-semialdehyde hydro-lyase [adding pyruvate and cyclizing; (2S,4S)-4-hydroxy-2,3,4,5-tetrahydrodipicolinate-forming], EC 4.3.3.7
   Pyruvate + L-Aspartate4-semialdehyde <-> (2S,4S)-4-Hydroxy-2,3,4,5-tetrahydrodipicolinate + H2O + H+  (cytosol)
   Genes: MDA3823982.1

9. rxn03012, EC 3.5.99.-
   L-2-Amino-6-oxopimelate -> H2O + H+ + tetrahydrodipicolinate  (cytosol)

10. Succinyl-CoA:2,3,4,5-tetrahydropyridine-2,6-dicarboxylate N-succinyltransferase, EC 2.3.1.117
   tetrahydrodipicolinate + H2O + Succinyl-CoA -> N-Succinyl-L-2-amino-6-oxopimelate + CoA  (cytosol)
   Genes: MDA3822907.1

11. 2,3,4,5-Tetrahydrodipicolinate:NADP+ oxidoreductase, EC 1.3.1.26
   NADPH + H+ + Dihydrodipicolinate -> NADP + tetrahydrodipicolinate  (cytosol)

Subsystem: Lysine biosynthesis